C5-Branched dibasic acid metabolism in Psychromonas sp. CNPT3
Subsystem of Path2Models BMID000000142627, a genome-scale metabolic model of Psychromonas sp. CNPT3. It holds 5 reactions and 7 genes.
The model assigns no subsystems; reactions are grouped by the KEGG pathway of their KEGG reaction, so a group may be only a fragment of its pathway. Arrows are two-way because the pipeline did not curate directions.

reaction | equation | compartment | EC | gene rule | PMID
MNXR15483_i: R03898 | H2O + citraconate(2-) ⇌ D-erythro-3-methylmalate(2-) | intracellular | 4.2.1.35 | PCNPT3_07670 or PCNPT3_07675 | -
MNXR14719_i: (2R,3S)-3-methylmalate:NAD+ oxidoreductase | NADH(2-) + CO(2) + 2-oxobutanoate ⇌ D-erythro-3-methylmalate(2-) + NAD(+) | intracellular | 1.1.1.85, 1.1.1.n5 | PCNPT3_07680 | -
MNXR7636_i: (R)-2-Methylmalate hydro-lyase | H2O + citraconate(2-) ⇌ D-citramalate(2-) | intracellular | 4.2.1.35 | PCNPT3_07670 or PCNPT3_07675 | -
MNXR392_i: pyruvate:pyruvate acetaldehydetransferase (decarboxylating) | H(+) + 2 pyruvate ⇌ CO(2) + 2-acetyllactate | intracellular | 2.2.1.6, 4.1.3.18 | PCNPT3_07650 or PCNPT3_07655 | -
MNXR3139_i: Itaconate:CoA ligase (ADP-forming) | CoA + itaconate(2-) + ATP ⇌ itaconyl-CoA(5-) + ADP + phosphate | intracellular | 6.2.1.5 | PCNPT3_05050 or PCNPT3_05055 | -

Genes: PCNPT3_07670, PCNPT3_07675, PCNPT3_07680, PCNPT3_07650, PCNPT3_07655, PCNPT3_05050, PCNPT3_05055